One subsystem of AGORA 1.03 Bacteroides sp. D22, a genome-scale metabolic model of Bacteroides sp. D22: 10 reactions and 21 genes.

- L-alanine + Water + Nicotinamide adenine dinucleotide <-> proton + Nicotinamide adenine dinucleotide - reduced + Ammonium + pyruvate in the cytosol. Alanine dehydrogenase (EC 1.4.1.1), encoded by 585544.3.peg.4007.
- L-alanine <-> D-alanine in the cytosol. Alanine Racemase (EC 5.1.1.1), encoded by 585544.3.peg.801.
- 2 D-alanine + ATP -> ADP + D-Alanyl-D-alanine + proton + hydrogenphosphate in the cytosol. D-alanine--D-alanine ligase (EC 6.3.2.4), encoded by 585544.3.peg.2916.
- N(omega)-(L-Arginino)succinate <-> L-argininium(1+) + Fumarate in the cytosol. Argininosuccinate Lyase (EC 4.3.2.1), encoded by 585544.3.peg.2936 or 585544.3.peg.610.
- L-aspartate(1-) + ATP + L-citrulline <-> AMP + N(omega)-(L-Arginino)succinate + proton + Diphosphate in the cytosol. argininosuccinate synthase, reversible, encoded by 585544.3.peg.2954.
- L-aspartate(1-) + ATP + L-glutamine + Water -> AMP + L-asparagine + L-glutamate(1-) + proton + Diphosphate in the cytosol. Asparagine Synthase (Glutamine-Hydrolysing) (EC 6.3.5.4), encoded by 585544.3.peg.3350.
- L-asparagine + Water -> L-aspartate(1-) + Ammonium in the cytosol. L-Asparagine Amidohydrolase / Cyanoamino Acid Metabolism / Nitrogen Metabolism Ec:3.5.1.1 Ec:3.5.1.38, encoded by 585544.3.peg.3325 or 585544.3.peg.3544 or 585544.3.peg.3658.
- L-aspartate(1-) + ATP + Ammonium -> AMP + L-asparagine + proton + Diphosphate in the cytosol. asparagine synthetase (EC 6.3.1.1, 6.3.5.4), encoded by 585544.3.peg.67.
- L-aspartate(1-) -> Fumarate + Ammonium in the cytosol. L-aspartase (EC 4.3.1.1), encoded by 585544.3.peg.2220 or 585544.3.peg.2785 or 585544.3.peg.3546 or 585544.3.peg.3659.
- 2-Oxoglutarate + L-aspartate(1-) <-> L-glutamate(1-) + Oxaloacetate in the cytosol. Aspartate Transaminase (EC 2.6.1.1), encoded by 585544.3.peg.2336 or 585544.3.peg.2923 or 585544.3.peg.3647 or 585544.3.peg.3675 or 585544.3.peg.4713 or 585544.3.peg.672.

Genes: 585544.3.peg.2916, 585544.3.peg.4007, 585544.3.peg.801, 585544.3.peg.2936, 585544.3.peg.610, 585544.3.peg.2954, 585544.3.peg.3350, 585544.3.peg.67, 585544.3.peg.2220, 585544.3.peg.2785, 585544.3.peg.3546, 585544.3.peg.3659, 585544.3.peg.2336, 585544.3.peg.2923, 585544.3.peg.3647, 585544.3.peg.3675, 585544.3.peg.4713, 585544.3.peg.672, 585544.3.peg.3325, 585544.3.peg.3544, 585544.3.peg.3658

Subsystem: Alanine and aspartate metabolism